Pathway: 2-Oxocarboxylic acid metabolism - Wenzhouxiangella marina
KEGG pathway wma01210
Organism: Wenzhouxiangella marina (Prokaryotes > Bacteria > other Gammaproteobacteria > Wenzhouxiangella)
The steps and any description are KEGG's general ones. This genome's genes are matched to them by orthology.
Only part of this genome's gene assignments is listed here.
Class: Pathway map

[Citrate cycle, first carbon oxidation, oxaloacetate => 2-oxoglutarate (module M00010, complete in this genome)]
Step 1: Oxaloacetate + Acetyl-CoA => Citrate. Citrate + CoA <=> Acetyl-CoA + H2O + Oxaloacetate (R00351, EC 2.3.3.1, 2.3.3.5). Catalysed by citrate synthase: WM2015_263; 2-methylcitrate synthase: WM2015_1765.
Step 2: Citrate => Isocitrate. Citrate <=> cis-Aconitate + H2O (R01325, EC 4.2.1.3). Catalysed by aconitate hydratase: WM2015_1408; aconitate hydratase 2 / 2-methylisocitrate dehydratase: WM2015_1137. Then: Isocitrate <=> cis-Aconitate + H2O (R01900, EC 4.2.1.3). Catalysed by aconitate hydratase: WM2015_1408; aconitate hydratase 2 / 2-methylisocitrate dehydratase: WM2015_1137. Alternatively: Citrate <=> Isocitrate (R01324, EC 4.2.1.3). Catalysed by aconitate hydratase: WM2015_1408; aconitate hydratase 2 / 2-methylisocitrate dehydratase: WM2015_1137.
Step 3: Isocitrate => 2-Oxoglutarate. Isocitrate + NADP+ <=> Oxalosuccinate + NADPH + H+ (R01899, EC 1.1.1.42). Catalysed by isocitrate dehydrogenase: WM2015_1776, WM2015_260. Then: Oxalosuccinate <=> 2-Oxoglutarate + CO2 (R00268, EC 1.1.1.42). Catalysed by isocitrate dehydrogenase: WM2015_1776, WM2015_260. Alternatively: Isocitrate + NADP+ <=> 2-Oxoglutarate + CO2 + NADPH + H+ (R00267, EC 1.1.1.42). Catalysed by isocitrate dehydrogenase: WM2015_1776, WM2015_260. Alternatively: Isocitrate + NAD+ <=> 2-Oxoglutarate + CO2 + NADH + H+ (R00709, EC 1.1.1.41). Catalysed by isocitrate dehydrogenase (NAD+): WM2015_2027.

[Ornithine biosynthesis, glutamate => ornithine (module M00028, complete in this genome)]
Step 1: L-Glutamate => N-Acetyl-L-glutamate. Acetyl-CoA + L-Glutamate <=> CoA + N-Acetyl-L-glutamate (R00259, EC 2.3.1.1). Catalysed by bifunctional N-acetylglutamate synthase/kinase: WM2015_187.
Step 2: N-Acetyl-L-glutamate => N-Acetyl-L-glutamate 5-phosphate. ATP + N-Acetyl-L-glutamate <=> ADP + N-Acetyl-L-glutamate 5-phosphate (R02649, EC 2.7.2.8). Catalysed by bifunctional N-acetylglutamate synthase/kinase: WM2015_187.
Step 3: N-Acetyl-L-glutamate 5-phosphate => N-Acetyl-L-glutamate 5-semialdehyde. N-Acetyl-L-glutamate 5-semialdehyde + Orthophosphate + NADP+ <=> N-Acetyl-L-glutamate 5-phosphate + NADPH + H+ (R03443, EC 1.2.1.38). Catalysed by N-acetyl-gamma-glutamyl-phosphate reductase: WM2015_188.
Step 4: N-Acetyl-L-glutamate 5-semialdehyde => N-Acetylornithine. N-Acetylornithine + 2-Oxoglutarate <=> N-Acetyl-L-glutamate 5-semialdehyde + L-Glutamate (R02283, EC 2.6.1.11). Catalysed by acetylornithine/N-succinyldiaminopimelate aminotransferase: WM2015_1282.
Step 5: N-Acetylornithine => L-Ornithine. N-Acetylornithine + H2O <=> Acetate + L-Ornithine (R00669, EC 3.5.1.16). Catalysed by acetylornithine deacetylase: WM2015_186, WM2015_2198.

[Further reactions]
* Pyruvate => (S)-2-Acetolactate. (S)-2-Acetolactate + CO2 <=> 2 Pyruvate (R00226, EC 2.2.1.6). Catalysed by acetolactate synthase I/II/III large subunit: WM2015_1346.
* 3-Methyl-2-oxobutanoic acid <=> L-Valine. L-Valine + 2-Oxoglutarate <=> 3-Methyl-2-oxobutanoic acid + L-Glutamate (R01214, EC 2.6.1.42). Catalysed by branched-chain amino acid aminotransferase: WM2015_91.
* 2-Oxobutanoate => (S)-2-Aceto-2-hydroxybutanoate. Pyruvate + 2-Oxobutanoate <=> (S)-2-Aceto-2-hydroxybutanoate + CO2 (R08648, EC 2.2.1.6). Catalysed by acetolactate synthase I/II/III large subunit: WM2015_1346.
* (S)-3-Methyl-2-oxopentanoic acid <=> L-Isoleucine. L-Isoleucine + 2-Oxoglutarate <=> (S)-3-Methyl-2-oxopentanoic acid + L-Glutamate (R02199, EC 2.6.1.42). Catalysed by branched-chain amino acid aminotransferase: WM2015_91.
* 4-Phospho-L-aspartate => L-Aspartate 4-semialdehyde. L-Aspartate 4-semialdehyde + Orthophosphate + NADP+ <=> 4-Phospho-L-aspartate + NADPH + H+ (R02291, EC 1.2.1.11). Catalysed by aspartate-semialdehyde dehydrogenase: WM2015_2049.
* 2-Oxoglutarate <=> L-Glutamate. L-Alanine + 2-Oxoglutarate <=> Pyruvate + L-Glutamate (R00258, EC 2.6.1.2). Catalysed by alanine-synthesizing transaminase: WM2015_963.
* Links 2-Oxoglutarate + L-Phenylalanine and L-Glutamate + Phenylpyruvate. L-Phenylalanine + 2-Oxoglutarate <=> Phenylpyruvate + L-Glutamate (R00694, EC 2.6.1.1). Catalysed by aspartate aminotransferase: WM2015_1966.
* Links 2-Oxoglutarate + L-Tyrosine and L-Glutamate + 3-(4-Hydroxyphenyl)pyruvate. L-Tyrosine + 2-Oxoglutarate <=> 3-(4-Hydroxyphenyl)pyruvate + L-Glutamate (R00734, EC 2.6.1.1). Catalysed by aspartate aminotransferase: WM2015_1966.
* 2-Oxoglutarate => Succinyl-CoA. 2-Oxoglutarate + CoA + NAD+ <=> Succinyl-CoA + CO2 + NADH + H+ (R08549, EC 1.2.1.105). Catalysed by 2-oxoglutarate dehydrogenase E1 component: WM2015_1531; dihydrolipoyl dehydrogenase: WM2015_1529, WM2015_2613, WM2015_48; 2-oxoglutarate dehydrogenase E2 component (dihydrolipoamide succinyltransferase): WM2015_1530.
* 2-Oxoadipate => Glutaryl-CoA. 2-Oxoadipate + CoA + NAD+ <=> Glutaryl-CoA + CO2 + NADH + H+ (R01933, EC 1.2.1.-). Catalysed by dihydrolipoyl dehydrogenase: WM2015_1529, WM2015_2613, WM2015_48; 2-oxoglutarate dehydrogenase E2 component (dihydrolipoamide succinyltransferase): WM2015_1530.
* Pyruvate => Acetyl-CoA. Pyruvate + CoA + NAD+ <=> Acetyl-CoA + CO2 + NADH + H+ (R00209, EC 1.2.1.104). Catalysed by pyruvate dehydrogenase E1 component: WM2015_2618; dihydrolipoyl dehydrogenase: WM2015_1529, WM2015_2613, WM2015_48; pyruvate dehydrogenase E2 component (dihydrolipoyllysine-residue acetyltransferase): WM2015_2617.
* 3-Methyl-2-oxobutanoic acid => 2-Methylpropanoyl-CoA. 3-Methyl-2-oxobutanoic acid + CoA + NAD+ <=> 2-Methylpropanoyl-CoA + CO2 + NADH + H+ (R01210, EC 1.2.1.25). Catalysed by 2-oxoisovalerate dehydrogenase E1 component subunit alpha: WM2015_1803; 2-oxoisovalerate dehydrogenase E1 component subunit beta: WM2015_1804; dihydrolipoyl dehydrogenase: WM2015_1529, WM2015_2613, WM2015_48; 2-oxoisovalerate dehydrogenase E2 component (dihydrolipoyl transacylase): WM2015_1805; 2-oxoisovalerate dehydrogenase E1 component: WM2015_1339.
* 2-Oxobutanoate <=> (S)-2-Aminobutanoate. (S)-2-Aminobutanoate + 2-Oxoglutarate <=> 2-Oxobutanoate + L-Glutamate (R10991, EC 2.6.1.42). Catalysed by branched-chain amino acid aminotransferase: WM2015_91.
* (S)-3-Methyl-2-oxopentanoic acid => (S)-2-Methylbutanoyl-CoA. (S)-3-Methyl-2-oxopentanoic acid + CoA + NAD+ <=> (S)-2-Methylbutanoyl-CoA + CO2 + NADH + H+ (R03171, EC 1.2.1.25). Catalysed by 2-oxoisovalerate dehydrogenase E1 component subunit alpha: WM2015_1803; 2-oxoisovalerate dehydrogenase E1 component subunit beta: WM2015_1804; dihydrolipoyl dehydrogenase: WM2015_1529, WM2015_2613, WM2015_48; 2-oxoisovalerate dehydrogenase E2 component (dihydrolipoyl transacylase): WM2015_1805; 2-oxoisovalerate dehydrogenase E1 component: WM2015_1339.
* Oxaloacetate <=> L-Aspartate. L-Aspartate + 2-Oxoglutarate <=> Oxaloacetate + L-Glutamate (R00355, EC 2.6.1.1). Catalysed by aspartate aminotransferase: WM2015_1966.
* 4-Methyl-2-oxopentanoate <=> L-Leucine. L-Leucine + 2-Oxoglutarate <=> 4-Methyl-2-oxopentanoate + L-Glutamate (R01090, EC 2.6.1.42). Catalysed by branched-chain amino acid aminotransferase: WM2015_91.
* 4-Methyl-2-oxopentanoate => 3-Methylbutanoyl-CoA. 4-Methyl-2-oxopentanoate + CoA + NAD+ <=> 3-Methylbutanoyl-CoA + CO2 + NADH + H+ (R01651, EC 1.2.1.25). Catalysed by 2-oxoisovalerate dehydrogenase E1 component subunit alpha: WM2015_1803; 2-oxoisovalerate dehydrogenase E1 component subunit beta: WM2015_1804; dihydrolipoyl dehydrogenase: WM2015_1529, WM2015_2613, WM2015_48; 2-oxoisovalerate dehydrogenase E2 component (dihydrolipoyl transacylase): WM2015_1805; 2-oxoisovalerate dehydrogenase E1 component: WM2015_1339.
* Links 2-Oxo-5-methylthiopentanoic acid and Homomethionine. 2-Oxo-5-methylthiopentanoic acid + L-Amino acid <=> Homomethionine + 2-Oxo acid (R08622, EC 2.6.1.-). Catalysed by branched-chain amino acid aminotransferase: WM2015_91.
* Links 2-Oxo-6-methylthiohexanoic acid and Dihomomethionine. 2-Oxo-6-methylthiohexanoic acid + L-Amino acid <=> Dihomomethionine + 2-Oxo acid (R08626, EC 2.6.1.-). Catalysed by branched-chain amino acid aminotransferase: WM2015_91.

[Modules complete in this genome]
* Ornithine biosynthesis, glutamate => ornithine (M00028)
* Citrate cycle, first carbon oxidation, oxaloacetate => 2-oxoglutarate (M00010)
* Citrate cycle, second carbon oxidation, 2-oxoglutarate => oxaloacetate (M00011)
* Pyruvate oxidation, pyruvate => acetyl-CoA (M00307)
